One subsystem of Methylobacillus flagellatus KT SEED model (ModelSEED/ProjectNotebooks), a genome-scale metabolic model of Methylobacillus flagellatus KT: 8 reactions and 6 genes.

1. GTP 7,8-8,9-dihydrolase (pyrophosphate-forming), EC 3.5.4.25
   3 H2O + GTP -> PPi + Formate + H+ + 2,5-Diamino-6-(5'-phosphoribosylamino)-4-pyrimidineone  (cytosol)
   Genes: peg.1384 or peg.2122

2. 2,5-Diamino-6-hydroxy-4-(5-phosphoribosylamino)-pyrimidine, EC 3.5.4.26
   H2O + H+ + 2,5-Diamino-6-(5'-phosphoribosylamino)-4-pyrimidineone -> NH3 + 5-Amino-6--5-phosphoribosylaminouracil  (cytosol)
   Genes: peg.1943

3. 5-amino-6-(5-phosphoribitylamino)uracil:NADP+ 1'-oxidoreductase, EC 1.1.1.193
   NADP + 5-Amino-6--5-phosphoribitylaminouracil <-> NADPH + H+ + 5-Amino-6--5-phosphoribosylaminouracil  (cytosol)
   Genes: peg.1943

4. 3,4-Dihydroxy-2-butanone 4-phosphate synthase, EC 4.1.99.12
   D-Ribulose5-phosphate -> Formate + H+ + 3-4-dihydroxy-2-butanone4-phosphate  (cytosol)
   Genes: peg.1384 or peg.2122

5. 6,7-Dimethyl-8-(1-D-ribityl)lumazine:6,7-dimethyl-8-(1-D-ribityl), EC 2.5.1.9
   4--1-D-Ribitylamino-5-aminouracil + 3-4-dihydroxy-2-butanone4-phosphate <-> 2 H2O + Phosphate + H+ + 6-7-Dimethyl-8--1-D-ribityllumazine  (cytosol)
   Genes: peg.487

6. 6,7-Dimethyl-8-(1-D-ribityl)lumazine:6,7-dimethyl-8-(1-D-ribityl), EC 2.5.1.9
   2 6-7-Dimethyl-8--1-D-ribityllumazine -> Riboflavin + 4--1-D-Ribitylamino-5-aminouracil  (cytosol)
   Genes: peg.2121

7. ATP:riboflavin 5'-phosphotransferase, EC 2.7.1.26
   ATP + Riboflavin <-> ADP + FMN  (cytosol)
   Genes: peg.2230

8. ATP:FMN adenylyltransferase, EC 2.7.7.2
   ATP + FMN -> PPi + FAD  (cytosol)
   Genes: peg.2230

Genes: peg.2230, peg.2121, peg.1384, peg.2122, peg.487, peg.1943

Subsystem: Riboflavin, FMN and FAD metabolism